Nitrotoluene degradation in Thermoplasmatales archaeon BRNA1
Subsystem of Path2Models BMID000000142763, a genome-scale metabolic model of Thermoplasmatales archaeon BRNA1. It holds 1 reaction and 4 genes.
The model assigns no subsystems; reactions are grouped by the KEGG pathway of their KEGG reaction, so a group may be only a fragment of its pathway. Arrows are two-way because the pipeline did not curate directions.

1. R08034 (MNXR17778_i), EC 1.12.7.2, 1.12.99.6, 1.2.7.1, 1.2.7.4, 1.2.99.2, 2.1.1.245
   2,4-Diamino-6-nitrotoluene ⇌ 2,4-Diamino-6-hydroxylaminotoluene  (intracellular)
   Genes: TALC_01165 or TALC_01166 or TALC_01167 or TALC_01168

Genes: TALC_01165, TALC_01166, TALC_01167, TALC_01168